Purine metabolism in an organism or community that the file does not name
Subsystem of P3_C1 (Mvgnu/glyclact), a genome-scale metabolic model of an organism or community that the file does not name. It holds 4 reactions and 3 genes.
The model file names no subsystems; reactions are grouped by the subsystem or pathway that their identifiers have in BiGG, VMH, KEGG or MetaCyc, so a group may be only a fragment of its pathway.

1. Deoxyadenosine kinase (DADNK), EC 2.7.1.145, 2.7.1.74, 2.7.1.76
   ATP + Deoxyadenosine → ADP + DAMP + H+  (cytosol)
   Genes: JPAIHIEJ_00031 or JPAIHIEJ_00657

2. Deoxyguanosine kinase (DGNSK), EC 2.7.1.113, 2.7.1.145, 2.7.1.74
   ATP + Deoxyguanosine → ADP + DGMP + H+  (cytosol)
   Genes: JPAIHIEJ_00031 or JPAIHIEJ_00657

3. GDPDPKE
   ATP + GTP + 6 H+ → AMP + PppGpp  (cytosol)
   Genes: JPAIHIEJ_01431

4. GDTPR
   H2O + PppGpp → 8 H+ + Phosphate + Guanosine 3',5'-bis(diphosphate)  (cytosol)
   Genes: JPAIHIEJ_01431

Genes: JPAIHIEJ_00031, JPAIHIEJ_00657, JPAIHIEJ_01431